One subsystem of 1951976.0 (lanl/friendlyNets), a genome-scale metabolic model of Lachnospiraceae bacterium UBA1683: 11 reactions and 4 genes.
The model file names no subsystems; reactions are grouped by the subsystem or pathway that their identifiers have in BiGG, VMH, KEGG or MetaCyc, so a group may be only a fragment of its pathway.

reaction | equation | compartment | EC | gene rule | PMID
L-Tyrosine:2-oxoglutarate aminotransferase | 2-Oxoglutarate + L-Tyrosine <=> L-Glutamate + p-hydroxyphenylpyruvate | cytosol | 2.6.1.1, 2.6.1.5, 2.6.1.57 | MCX4269734.1 or MCX4268098.1 or MCX4268098.1 or MCX4268098.1 or MCX4269893.1 or MCX4267928.1 | -
chorismate pyruvate-lyase (4-hydroxybenzoate-forming) | Chorismate => 4-Hydroxybenzoate + Pyruvate | cytosol | 4.1.3.40 | - | -
all-trans-octaprenyl-diphosphate:4-hydroxybenzoate 3-octaprenyltransferase | 4-Hydroxybenzoate + Farnesylfarnesylgeraniol => 3-Octaprenyl-4-hydroxybenzoate + PPi + H+ | cytosol | 2.5.1.-, 2.5.1.39 | - | -
Chorismate hydroxymutase | Chorismate => Isochorismate | cytosol | 5.4.4.2, 5.4.99.6 | - | -
2-succinyl-5-enolpyruvyl-6-hydroxy-3-cyclohexene-1-carboxylate synthase | Isochorismate + 2-Oxoglutarate + H+ => CO2 + 2-Succinyl-5-enolpyruvyl-6-hydroxy-3-cyclohexene-1-carboxylate | cytosol | 2.2.1.9 | - | -
2-succinyl-6-hydroxy-2,4-cyclohexadiene-1-carboxylate synthase | 2-Succinyl-5-enolpyruvyl-6-hydroxy-3-cyclohexene-1-carboxylate => SHCHC + Pyruvate | cytosol | 4.2.99.20 | - | -
(1R,6R)-6-hydroxy-2-succinylcyclohexa-2,4-diene-1-carboxylate hydrolyase (2-succinylbenzoate-forming) | SHCHC => H2O + Succinylbenzoate | cytosol | 4.2.1.113 | - | -
O-Succinylbenzoate:CoA ligase (AMP-forming) | Succinylbenzoate + ATP + CoA => PPi + AMP + H+ + Succinylbenzoyl-CoA | cytosol | 6.2.1.26 | - | -
rxn03396 | 2-Octaprenyl-6-methoxyphenol + NADPH + O2 => H2O + NADP + H+ + 2-Octaprenyl-6-methoxy-1,4-benzoquinone | cytosol | 1.14.13.- | - | -
rxn03397_c0 | 2-Octaprenyl-6-methoxy-1,4-benzoquinone + S-Adenosyl-L-methionine => 2-Octaprenyl-3-methyl-6-methoxy-1,4-benzoquinone + S-Adenosyl-homocysteine + H+ | cytosol | 2.1.1.201 | - | -
2-Octaprenyl-3-methyl-6-methoxy-1,4-benzoquinone ,NADPH2:oxygen oxidoreductase | NADPH + O2 + H+ + 2-Octaprenyl-3-methyl-6-methoxy-1,4-benzoquinone => 2-Octaprenyl-3-methyl-5-hydroxy-6-methoxy-1,4-benzoquinone + H2O + NADP | cytosol | 1.14.13.- | - | -

Genes: MCX4269734.1, MCX4268098.1, MCX4269893.1, MCX4267928.1

Subsystem: Ubiquinone and other terpenoid-quinone biosynthesis